# Cardiolipin Biosynthesis CL(14:0/i-18:0/20:0/22:0) (SMP0204011)

Organism: Homo sapiens
Category: Metabolic

## Reactions among these elements
1. Dihydroxyacetone phosphate + NADH => Glycerol 3-phosphate + NAD; catalysed by Glycerol-3-phosphate dehydrogenase [NAD(+)], cytoplasmic (GPD1)
2. Tetradecanoyl-CoA  + Glycerol 3-phosphate => Coenzyme A + LysoPA(14:0/0:0); catalysed by Glycerol-3-phosphate acyltransferase (GPAM), glycerol-3-phosphate acyltransferase

## Proteins
Glycerol-3-phosphate dehydrogenase [NAD(+)], cytoplasmic (GPD1, P21695); 1-Acyl-sn-glycerol-3-phosphate acyltransferase epsilon (AGPAT5, Q9NUQ2); Phosphatidate cytidylyltransferase 2 (CDS2, O95674); CDP-diacylglycerol--glycerol-3-phosphate 3-phosphatidyltransferase, mitochondrial (PGS1, Q32NB8); Phosphatidylglycerophosphatase and protein-tyrosine phosphatase 1 (PTPMT1, Q8WUK0); Cardiolipin synthase (CRLS1, Q9UJA2); Glycerol-3-phosphate acyltransferase

## Genes in the diagram
GPAM

## Metabolites
CDP-DG(20:0/22:0); Coenzyme A; Cytidine monophosphate; Cytidine triphosphate; Dihydroxyacetone phosphate; Glycerol 3-phosphate; Hydrogen Ion; Isooctadecanoyl-CoA; LysoPA(14:0/0:0); NAD; NADH; PG(16:0/16:0); Phosphate; Pyrophosphate; Tetradecanoyl-CoA ; Water

## Description
Cardiolipin (CL) is an important component of the inner mitochondrial membrane where it constitutes about 20% of the total lipid composition. It is essential for the optimal function of numerous enzymes that are involved in mitochondrial energy metabolism (Wikipedia). Cardiolipin biosynthesis occurs mainly in the mitochondria, but there also exists an alternative synthesis route for CDP-diacylglycerol that takes place in the endoplasmic reticulum. This second route may supplement this pathway. All membrane-localized enzymes are coloured dark green in the image. First, dihydroxyacetone phosphate (or glycerone phosphate) from glycolysis is used by the cytosolic enzyme glycerol-3-phosphate dehydrogenase [NAD(+)] to synthesize sn-glycerol 3-phosphate. Second, the mitochondrial outer membrane enzyme glycerol-3-phosphate acyltransferase esterifies an acyl-group to the sn-1 position of sn-glycerol 3-phosphate to form 1-acyl-sn-glycerol 3-phosphate (lysophosphatidic acid or LPA). Third, the enzyme 1-acyl-sn-glycerol-3-phosphate acyltransferase converts LPA into phosphatidic acid (PA or 1,2-diacyl-sn-glycerol 3-phosphate) by esterifying an acyl-group to the sn-2 position of the glycerol backbone. PA is then transferred to the inner mitochondrial membrane to continue cardiolipin synthesis. Fourth, magnesium-dependent phosphatidate cytidylyltransferase catalyzes the conversion of PA into CDP-diacylglycerol. Fifth, CDP-diacylglycerol--glycerol-3-phosphate 3-phosphatidyltransferase synthesizes phosphatidylglycerophosphate (PGP). Sixth, phosphatidylglycerophosphatase and protein-tyrosine phosphatase dephosphorylates PGP to form phosphatidylglycerol (PG). Last, cardiolipin synthase catalyzes the synthesis of cardiolipin by transferring a phosphatidyl group from a second CDP-diacylglycerol to PG. It requires a divalent metal cation cofactor.

## References
PMID 16678169, PMID 21173190, PMID 22409430, PMID 18238778, PMID 16460752, PMID 24549054, PMID 7772607, PMID 14702039, PMID 17974005